Cardiolipin Biosynthesis CL(8:0/14:0/i-19:0/i-20:0) (SMP0674888)

Organism: Rattus norvegicus
Category: Metabolite Pathway / Metabolic
Propagated by homology from SMP0230478

Summary
Cardiolipin (CL) is an important component of the inner mitochondrial membrane where it constitutes about 20% of the total lipid composition. It is essential for the optimal function of numerous enzymes that are involved in mitochondrial energy metabolism (Wikipedia). Cardiolipin biosynthesis occurs mainly in the mitochondria, but there also exists an alternative synthesis route for CDP-diacylglycerol that takes place in the endoplasmic reticulum. This second route may supplement this pathway. All membrane-localized enzymes are coloured dark green in the image. First, dihydroxyacetone phosphate (or glycerone phosphate) from glycolysis is used by the cytosolic enzyme glycerol-3-phosphate dehydrogenase [NAD(+)] to synthesize sn-glycerol 3-phosphate. Second, the mitochondrial outer membrane enzyme glycerol-3-phosphate acyltransferase esterifies an acyl-group to the sn-1 position of sn-glycerol 3-phosphate to form 1-acyl-sn-glycerol 3-phosphate (lysophosphatidic acid or LPA). Third, the enzyme 1-acyl-sn-glycerol-3-phosphate acyltransferase converts LPA into phosphatidic acid (PA or 1,2-diacyl-sn-glycerol 3-phosphate) by esterifying an acyl-group to the sn-2 position of the glycerol backbone. PA is then transferred to the inner mitochondrial membrane to continue cardiolipin synthesis. Fourth, magnesium-dependent phosphatidate cytidylyltransferase catalyzes the conversion of PA into CDP-diacylglycerol. Fifth, CDP-diacylglycerol--glycerol-3-phosphate 3-phosphatidyltransferase synthesizes phosphatidylglycerophosphate (PGP). Sixth, phosphatidylglycerophosphatase and protein-tyrosine phosphatase dephosphorylates PGP to form phosphatidylglycerol (PG). Last, cardiolipin synthase catalyzes the synthesis of cardiolipin by transferring a phosphatidyl group from a second CDP-diacylglycerol to PG. It requires a divalent metal cation cofactor.

References
PMID 15057822, PMID 22673903, PMID 15489334, PMID 15632090